Tyrosine, Tryptophan, and Phenylalanine Metabolism in an organism or community that the file does not name
Subsystem of SRR9274719.asm1 (Gibbons-Lab/2021_microbiome_course_data), a genome-scale metabolic model of an organism or community that the file does not name. It holds 20 reactions and 22 genes.
The model file names no subsystems; reactions are grouped by the subsystem or pathway that their identifiers have in BiGG, VMH, KEGG or MetaCyc, so a group may be only a fragment of its pathway.

1. 3-deoxy-D-arabino-heptulosonate 7-phosphate synthetase (DDPA), EC 2.5.1.54
   D-Erythrose 4-phosphate + H2O + Phosphoenolpyruvate -> 2-Dehydro-3-deoxy-D-arabino-heptonate 7-phosphate + Phosphate  (cytosol)
   Genes: k141_12_18 or k141_12_19

2. 3-dehydroquinate synthase (DHQS), EC 4.2.3.4
   2-Dehydro-3-deoxy-D-arabino-heptonate 7-phosphate -> 3-Dehydroquinate + Phosphate  (cytosol)
   Genes: k141_62_95

3. 3-dehydroquinate dehydratase, irreversible (DHQTi), EC 4.2.1.10
   3-Dehydroquinate -> 3-Dehydroshikimate + H2O  (cytosol)
   Genes: k141_48_41 or k141_62_95 or k141_62_96

4. Shikimate dehydrogenase (SHK3Dr), EC 1.1.1.25, 1.1.1.282
   3-Dehydroshikimate + H+ + NADPH <-> NADP+ + Shikimate  (cytosol)
   Genes: k141_41_34 or k141_62_95

5. Shikimate kinase (SHKK), EC 2.7.1.71
   ATP + Shikimate -> ADP + H+ + Shikimate 5-phosphate  (cytosol)
   Genes: k141_62_95

6. 3-phosphoshikimate 1-carboxyvinyltransferase (PSCVT), EC 2.5.1.19
   Phosphoenolpyruvate + Shikimate 5-phosphate <-> 5-O-(1-Carboxyvinyl)-3-phosphoshikimate + Phosphate  (cytosol)
   Genes: k141_28_146 or k141_62_74 or k141_62_95

7. Chorismate synthase (CHORS), EC 4.2.3.5
   5-O-(1-Carboxyvinyl)-3-phosphoshikimate -> Chorismate + Phosphate  (cytosol)
   Genes: k141_62_94

8. Anthranilate synthase (ANS), EC 4.1.3.27
   Chorismate + L-Glutamine -> Anthranilate + L-Glutamate + H+ + Pyruvate  (cytosol)
   Genes: k141_34_46 or k141_62_181 or (k141_28_192 and k141_62_181) or (k141_34_46 and k141_62_181)

9. Anthranilate phosphoribosyltransferase (ANPRT), EC 2.4.2.18
   Anthranilate + 5-Phospho-alpha-D-ribose 1-diphosphate -> Diphosphate + N-(5-Phospho-D-ribosyl)anthranilate  (cytosol)
   Genes: k141_28_192 or k141_34_46 or k141_62_181

10. Phosphoribosylanthranilate isomerase (irreversible) (PRAIi), EC 5.3.1.24
   N-(5-Phospho-D-ribosyl)anthranilate -> 1-(2-Carboxyphenylamino)-1-deoxy-D-ribulose 5-phosphate  (cytosol)
   Genes: k141_28_80

11. Indole-3-glycerol-phosphate synthase (IGPS), EC 4.1.1.48
   1-(2-Carboxyphenylamino)-1-deoxy-D-ribulose 5-phosphate + H+ -> C'-(3-Indolyl)-glycerol 3-phosphate + CO2 + H2O  (cytosol)
   Genes: k141_34_46 or k141_62_182

12. Tryptophan synthase (indoleglycerol phosphate) (TRPS1), EC 4.2.1.20
   C'-(3-Indolyl)-glycerol 3-phosphate + L-Serine -> Glyceraldehyde 3-phosphate + H2O + L-Tryptophan  (cytosol)
   Genes: k141_62_182 or k141_62_183 or (k141_62_182 and k141_62_183)

13. Tryptophan synthase (indoleglycerol phosphate) (TRPS3), EC 4.1.2.8, 4.2.1.20
   C'-(3-Indolyl)-glycerol 3-phosphate -> Glyceraldehyde 3-phosphate + Indole  (cytosol)
   Genes: k141_62_182 or k141_62_183 or (k141_62_182 and k141_62_183)

14. Tryptophan synthase (indole) (TRPS2), EC 4.2.1.122, 4.2.1.20
   Indole + L-Serine -> H2O + L-Tryptophan  (cytosol)
   Genes: k141_62_182 or (k141_62_182 and k141_62_183)

15. Phenylalanine transaminase (PHETA1), EC 2.6.1.1, 2.6.1.5, 2.6.1.57, 2.6.1.9
   2-Oxoglutarate + L-Phenylalanine <-> L-Glutamate + Phenylpyruvate  (cytosol)
   Genes: k141_28_76 or k141_34_230 or k141_34_279 or k141_41_27 or k141_56_32

16. Tyrosine transaminase (TYRTA), EC 2.6.1.1, 2.6.1.5, 2.6.1.57, 2.6.1.9
   2-Oxoglutarate + L-Tyrosine <-> 3-(4-Hydroxyphenyl)pyruvate + L-Glutamate  (cytosol)
   Genes: k141_28_76 or k141_34_230 or k141_34_279 or k141_41_27 or k141_56_32

17. Tyrosine transaminase  irreversible (TYRTAi), EC 2.6.1.1, 2.6.1.5, 2.6.1.57, 2.6.1.9
   3-(4-Hydroxyphenyl)pyruvate + L-Glutamate -> 2-Oxoglutarate + L-Tyrosine  (cytosol)
   Genes: k141_34_279

18. Chorismate mutase (CHORM), EC 5.4.99.5
   Chorismate -> Prephenate  (cytosol)
   Genes: k141_48_54

19. Prephenate dehydrogenase (PPND), EC 1.3.1.12
   NAD+ + Prephenate -> 3-(4-Hydroxyphenyl)pyruvate + CO2 + NADH  (cytosol)
   Genes: k141_28_146 or k141_48_54

20. Prephenate dehydratase (PPNDH), EC 4.2.1.51, 4.2.1.91
   H+ + Prephenate -> CO2 + H2O + Phenylpyruvate  (cytosol)
   Genes: k141_28_145